One subsystem of C_symbiosum (DriesClose/Validation-PaRMMoSaHN), a genome-scale metabolic model of an organism or community that the file does not name: 4 reactions.

1. CDP-choline:1,2-diacyl-sn-glycerol cholinephosphotransferase, EC 2.7.8.2, 2.7.8.16
   CDPcholine + 1,2-Diacyl-sn-glycerol → H+ + CMP + Lecithin  (cytosol)

2. CDP-choline:1-alkyl-2-acetylglycerol cholinephosphotransferase, EC 2.7.8.2, 2.7.8.16
   CDPcholine + 1-Alkyl-2-acetyl-sn-glycerol ⇌ H+ + CMP + 2-Acetyl-1-alkyl-sn-glycero-3-phosphocholine  (cytosol)

3. CMP-N-trimethyl-2-aminoethylphosphonate:1,2-diacylglycerol cholinephosphotransferase, EC 2.7.8.2, 2.7.8.16
   CMP-2-trimethylaminoethylphosphonate + 1,2-Diacyl-sn-glycerol ⇌ H+ + CMP + Diacylglyceryl-2-trimethylaminoethylphosphonate  (cytosol)

4. rxn07266, EC 2.7.8.2, 2.7.8.16
   CDPcholine + 1-Alkyl-2-acylglycerol ⇌ H+ + CMP + 1-Radyl-2-acyl-sn-glycero-3-phosphocholine  (cytosol)

Subsystem: palmitoyl ethanolamide biosynthesis